One subsystem of EMBL GEMs Acidovorax caeni R 24608, a genome-scale metabolic model of Acidovorax caeni R 24608: 11 reactions and 14 genes.
The model file names no subsystems; reactions are grouped by the subsystem or pathway that their identifiers have in BiGG, VMH, KEGG or MetaCyc, so a group may be only a fragment of its pathway.

1. Alanine racemase, EC 5.1.1.1
   L-Alanine ⇌ D-Alanine  (cytosol)
   Genes: WP_054256114.1 or WP_054257576.1

2. D-Amino acid dehydrogenase, EC 1.4.99.1
   D-Alanine + Flavin adenine dinucleotide oxidized + H2O → Flavin adenine dinucleotide reduced + Ammonium + Pyruvate  (cytosol)
   Genes: WP_054256594.1

3. L-alanine transaminase, EC 2.6.1.2
   2-Oxoglutarate + L-Alanine ⇌ L-Glutamate + Pyruvate  (cytosol)
   Genes: WP_054254845.1 or WP_054257081.1 or WP_082366650.1

4. Aspartate transaminase, EC 2.6.1.1
   2-Oxoglutarate + L-Aspartate ⇌ L-Glutamate + Oxaloacetate  (cytosol)
   Genes: WP_054254845.1 or WP_054255073.1 or WP_054257081.1 or WP_054257177.1 or WP_054257180.1

5. E L-alanine-alpha-keto acid aminotransferase, EC 2.6.1.12
   L-Alanine + Oxaloacetate ⇌ L-Aspartate + Pyruvate  (cytosol)
   Genes: WP_054256340.1

6. Asparagine synthetase, EC 6.3.1.1
   L-Aspartate + ATP + Ammonium → AMP + L-Asparagine + H+ + Diphosphate  (cytosol)
   Genes: WP_082366477.1

7. L-asparaginase, EC 3.5.1.38
   L-Asparagine + H2O → L-Aspartate + Ammonium  (cytosol)
   Genes: WP_082366477.1

8. L-aspartate oxidase, EC 1.4.3.2
   L-Aspartate + H2O + O2 → Hydrogen peroxide + Ammonium + Oxaloacetate  (cytosol)
   Genes: WP_054254599.1

9. L-aspartase, EC 4.3.1.1
   L-Aspartate → Fumarate + Ammonium  (cytosol)
   Genes: WP_054256795.1

10. Aspartate semialdehyde dehydrogenase  irreversible, EC 1.2.1.11
   4-Phospho-L-aspartate + H+ + Nicotinamide adenine dinucleotide phosphate - reduced → L-Aspartate 4-semialdehyde + Nicotinamide adenine dinucleotide phosphate + Phosphate  (cytosol)
   Genes: WP_054255587.1

11. L-asparaginase, EC 3.5.1.38
   L-Asparagine + H2O → L-Aspartate + Ammonium  (periplasm)
   Genes: WP_082366477.1

Subsystem: Alanine and Aspartate Metabolism